Path2Models BMID000000140349: Histidine metabolism
Organism: Neisseria meningitidis (strain alpha14)
10 reactions and 21 genes.
The model assigns no subsystems; reactions are grouped by the KEGG pathway of their KEGG reaction, so a group may be only a fragment of its pathway. Arrows are two-way because the pipeline did not curate directions.

- ATP + 5-phosphoribosyl diphosphate <-> diphosphate(3-) + 1-(5-phospho-D-ribosyl)-ATP in the intracellular. 1-(5-phospho-D-ribosyl)-ATP:diphosphate phospho-alpha-D-ribosyl-transferase (EC 2.4.2.17), encoded by NMO_0702 or NMO_1407 or MetaCyc_GJMX_702_MONOMER or MetaCyc_GJMX_1394_MONOMER. KEGG R01071.
- H(+) + diphosphate(3-) + 1-(5-phosphoribosyl)-5'-AMP <-> 1-(5-phospho-D-ribosyl)-ATP + H2O in the intracellular. Phosphoribosyl-ATP pyrophosphohydrolase (EC 3.6.1.31), encoded by NMO_0488 or MetaCyc_GJMX_487_MONOMER. KEGG R04035.
- 3-(imidazol-4-yl)-2-oxopropyl phosphate(2-) + L-glutamate <-> L-histidinol phosphate(1-) + 2-oxoglutarate in the intracellular. 5-Amino-2-oxopentanoate:2-oxoglutarate aminotransferase (EC 2.6.1.9), encoded by NMO_1410 or MetaCyc_GJMX_1397_MONOMER. KEGG R03243.
- L-histidinol(1+) + phosphate <-> L-histidinol phosphate(1-) + H2O in the intracellular. L-Histidinol-phosphate phosphohydrolase (EC 3.1.3.15), encoded by MetaCyc_GJMX_137_MONOMER. KEGG R03013.
- 3-(imidazol-4-yl)-2-oxopropyl phosphate(2-) + H2O <-> D-erythro-1-(imidazol-4-yl)glycerol 3-phosphate(2-) in the intracellular. D-erythro-1-(Imidazol-4-yl)glycerol 3-phosphate hydro-lyase (EC 4.2.1.19), encoded by NMO_1411 or MetaCyc_GJMX_1398_MONOMER. KEGG R03457.
- H(+) + D-erythro-1-(imidazol-4-yl)glycerol 3-phosphate(2-) + 5-amino-1-(5-phospho-D-ribosyl)imidazole-4-carboxamide(2-) + L-glutamate <-> 5-[(5-phospho-1-deoxy-D-ribulos-1-ylimino)methylamino]-1-(5-phospho-D-ribosyl)imidazole-4-carboxamide + L-glutamine zwitterion in the intracellular. R04558 (EC 2.4.2.-, 4.1.3.-), encoded by NMO_0515 or NMO_0517 or MetaCyc_GJMX_512_MONOMER or MetaCyc_GJMX_514_MONOMER. KEGG R04558.
- 1-(5-phospho-D-ribosyl)-5-[(5-phospho-D-ribosylamino)methylideneamino]imidazole-4-carboxamide(4-) <-> 5-[(5-phospho-1-deoxy-D-ribulos-1-ylimino)methylamino]-1-(5-phospho-D-ribosyl)imidazole-4-carboxamide in the intracellular. N-(5'-Phospho-D-ribosylformimino)-5-amino-1- (5''-phospho-D-ribosyl)-4-imidazolecarboxamide ketol-isomerase (EC 5.3.1.16), encoded by NMO_0516 or MetaCyc_GJMX_513_MONOMER. KEGG R04640.
- 1-(5-phospho-D-ribosyl)-5-[(5-phospho-D-ribosylamino)methylideneamino]imidazole-4-carboxamide(4-) <-> 1-(5-phosphoribosyl)-5'-AMP + H2O in the intracellular. 1-(5-phospho-D-ribosyl)-AMP 1,6-hydrolase (EC 3.5.4.19), encoded by NMO_0514 or MetaCyc_GJMX_511_MONOMER. KEGG R04037.
- H2O + L-histidinal + NAD(+) <-> 2 H(+) + NADH(2-) + L-histidine zwitterion in the intracellular. L-histidinal:NAD+ oxidoreductase (EC 1.1.1.23), encoded by NMO_1409 or MetaCyc_GJMX_1396_MONOMER. KEGG R01163.
- H(+) + NADH(2-) + L-histidinal <-> L-histidinol(1+) + NAD(+) in the intracellular. L-Histidinol:NAD+ oxidoreductase (EC 1.1.1.23), encoded by NMO_1409 or MetaCyc_GJMX_1396_MONOMER. KEGG R03012.